480.345 (emmamglass/PATHGENN): Lipopolysaccharide biosynthesis
Organism: Moraxella catarrhalis
13 reactions and 14 genes.
The model file names no subsystems; reactions are grouped by the subsystem or pathway that their identifiers have in BiGG, VMH, KEGG or MetaCyc, so a group may be only a fragment of its pathway.
The model names genes by KEGG entries, such as mcs:DR90_1273. These are probably homologs, not this organism's own genes.

1. Udp-2,3-Diacylglucosamine Pyrophosphatase (rxn20046_c), EC 3.6.1.54
   UDP-2,3-bis(3-hydroxytetradecanoyl)glucosamine + H2O => Lipid X + 2 H+ + UMP  (cytosol)
   Genes: mcs:DR90_1273

2. Udp-2,3-Bis(3-Hydroxytetradecanoyl)Glucosamine:2,3-Bis-(3-Hydroxytetradecanoyl)-Alpha-D-Glucosaminyl-1-Phosphate 2,3-Bis(3-Hydroxytetradecanoyl)-Glucosaminyltransferase (rxn03159_c), EC 2.4.1.182
   UDP-2,3-bis(3-hydroxytetradecanoyl)glucosamine + Lipid X <=> Lipid A disaccharide + UDP  (cytosol)
   Genes: mct:MCR_1164

3. Lipid-A 4'-Kinase (rxn27286_c), EC 2.7.1.130
   Lipid A disaccharide + ATP <=> ADP + H+ + Lipid IV(A)  (cytosol)
   Genes: mct:MCR_0818

4. Cmp-3-Deoxy-D-Manno-Oct-2-Ulosonate:Lipid Iva 3-Deoxy-D-Manno-Oct-2-Ulosonate Transferase (rxn03182_c), EC 2.4.99.12
   Lipid IV(A) + CMP-KDO <=> KDO-lipid IV(A) + CMP + H+  (cytosol)
   Genes: mct:MCR_1375

5. Cmp-3-Deoxy-D-Manno-Oct-2-Ulosonate:(Kdo)-Lipid Iva 3-Deoxy-D-Manno-Oct-2-Ulosonate Transferase (rxn03439_c), EC 2.4.99.13
   CMP-KDO + KDO-lipid IV(A) <=> kdo2-lipid iva + CMP + H+  (cytosol)
   Genes: mct:MCR_1375

6. LAUROYLACYLTRAN-RXN (rxn20026_c), EC 2.3.1.-, 2.3.1.241
   Dodecanoyl-ACP + kdo2-lipid iva <=> Lauroyl-KDO2-lipid IV(A) + ACP  (cytosol)
   Genes: mct:MCR_0855 or mcat:MC25239_01159

7. Endotoxin Synthesis (myristoyl transferase) (rxn06848_c), EC 2.3.1.-
   kdo2-lipid a + ACP <=> Lauroyl-KDO2-lipid IV(A) + Myristoyl-ACP  (cytosol)
   Genes: btrh:F543_17070

8. (R)-3-Hydroxytetradecanoly-[Acyl-Carrier-Protein]:Udp-N-Acetyl-Glucosamine 3-O-(3-Hydroxytetradecanoyl)Transferase (rxn06729_c), EC 2.3.1.129
   UDP-N-acetylglucosamine + H+ + HMA <=> UDP-3-O-(beta-hydroxymyristoyl)-N-acetylglucosamine + ACP  (cytosol)
   Genes: mct:MCR_0549

9. LpxC deacetylase (rxn31098_c), EC 3.5.1.108
   H2O + UDP-3-O-(beta-hydroxymyristoyl)-N-acetylglucosamine <=> UDP-3-O-(beta-hydroxymyristoyl)-D-glucosamine + Acetate  (cytosol)
   Genes: mct:MCR_0431

10. (3R)-3-Hydroxymyristoyl-[Acyl-Carrier Protein]:Udp-3-O-[(3R)-3-Hydroxymyristoyl]-Alpha-D-Glucosamine N-Acetyltransferase (rxn06723_c), EC 2.3.1.191
   UDP-2,3-bis(3-hydroxytetradecanoyl)glucosamine + ACP <=> UDP-3-O-(beta-hydroxymyristoyl)-D-glucosamine + HMA  (cytosol)
   Genes: mct:MCR_0547

11. 2-Dehydro-3-deoxy-D-octonate-8-phosphate (rxn32365_c), EC 2.5.1.55, 4.1.2.16
   H2O + Phosphoenolpyruvate + D-Arabinose5-phosphate => 3-Deoxy-D-manno-octulosonate8-phosphate + Phosphate  (cytosol)
   Genes: mct:MCR_1318

12. 3-Deoxy-Manno-Octulosonate-8-Phosphatase (rxn32076_c), EC 3.1.3.45
   H2O + 3-Deoxy-D-manno-octulosonate8-phosphate => Phosphate + KDO  (cytosol)
   Genes: mct:MCR_0911

13. CTP:3-deoxy-D-manno-octulosonate cytidylyltransferase (rxn02405_c), EC 2.7.7.38
   KDO + CTP => CMP-KDO + PPi + H+  (cytosol)
   Genes: lyj:FKV23_08795 or mcs:DR90_1055